2-Acyl-sn-glycero-3-phosphoglycerol (N-C18:0) metabolism (SMP0677968)

Organism: Haemophilus influenzae
Category: Metabolite Pathway / Metabolic
Propagated by homology from SMP0653541

Description:
The metabolism of 1-Acyl-sn-glycero-3-phosphoethanolamine compounds represents a tightly coordinated sequence of biosynthetic and degradative processes that connect lipid metabolism with central carbon pathways such as glycolysis. The pathway typically begins with the formation of glycerol 3-phosphate, generated through the NADPH-dependent reduction of dihydroxyacetone phosphate (DHAP) by glycerol-3-phosphate dehydrogenase, linking the lipid pathway to glycolytic intermediates. This glycerol 3-phosphate then serves as a foundational scaffold for phospholipid biosynthesis. In the first acylation step, glycerol-3-phosphate acyltransferase transfers an acyl group from a corresponding acyl-CoA (such as lauroyl-, myristoyl-, or palmitoyl-CoA) to the sn-1 position, producing a lysophosphatidic acid (LysoPA) species. A second acyl chain, typically unsaturated, is added at the sn-2 position by 1-acylglycerol-3-phosphate O-acyltransferase, forming a fully acylated phosphatidic acid (PA). This PA is then activated by CDP-diglyceride synthetase using cytidine triphosphate (CTP) to yield CDP-diacylglycerol (CDP-DG), a key intermediate in the biosynthesis of phospholipids. Through the action of phosphatidylserine synthase, L-serine is incorporated to form phosphatidylserine (PS), which is subsequently decarboxylated by phosphatidylserine decarboxylase to produce phosphatidylethanolamine (PE). This PE can then undergo N-acylation of its ethanolamine headgroup, catalyzed by phospholipase A1, which transfers an additional acyl group (often saturated) from an acyl-CoA to form 1-Acyl-sn-glycero-3-phosphoethanolamine (N-acyl-PE). At this point, the N-acyl-PE molecule may function as a membrane-associated signaling or structural lipid. However, it can also be routed back into central metabolism. Glycerophosphoryl diester phosphodiesterase hydrolyzes the compound to yield 1-acyl-sn-glycerol 3-phosphate, ethanolamine, and a proton. The liberated ethanolamine is further catabolized by ethanolamine ammonia-lyase, which converts it into acetaldehyde and ammonia. Acetaldehyde is then oxidized by acetaldehyde dehydrogenase in the presence of NAD⁺ and Coenzyme A to form acetyl-CoA, a core metabolic intermediate that feeds directly into the TCA cycle or glycolysis via the acetyl-CoA.